One subsystem of AGORA 1.03 Staphylococcus epidermidis ATCC 12228, a genome-scale metabolic model of Staphylococcus epidermidis ATCC 12228: 6 reactions and 9 genes.

1. Formate Dehydrogenase, EC 1.2.1.2
   Formate + NAD+ -> CO2 + NADH  (cytosol)
   Genes: g.165.peg.416 or g.165.peg.24

2. glu-L[c]:ferredoxin oxidoreductase (transaminating)
   Oxidized ferredoxin + 2 L-glutamate(1-) <-> 2-Oxoglutarate + Reduced ferredoxin + L-glutamine  (cytosol)
   Genes: 176280.1.peg.2028

3. Glyoxylate Oxidase
   glyoxylate + H2O + NAD+ -> 2 H+ + NADH + oxalate(2-)  (cytosol)
   Genes: g.165.peg.293 or g.165.peg.604

4. Glycolate dehydrogenase (NAD), EC 1.1.1.26, 1.1.1.29, 1.1.1.79
   glyoxylate + H+ + NADH -> glycolate + NAD+  (cytosol)
   Genes: ((g.165.peg.563 or g.165.peg.1768) and (g.165.peg.1768 or g.165.peg.563)) or (g.165.peg.1768 or g.165.peg.563)

5. Glycolate Dehydrogenase (NADP), EC 1.1.1.79
   glyoxylate + H+ + NADPH -> glycolate + NADP+  (cytosol)
   Genes: (g.165.peg.1768 or g.165.peg.563) and (g.165.peg.563 or g.165.peg.1768)

6. Phosphoglycolate Phosphatase, EC 3.1.3.18
   2-phosphonatoglycolate(3-) + H2O -> glycolate + phosphate  (cytosol)
   Genes: g.165.peg.1295 or g.165.peg.280

Subsystem: Glyoxylate and dicarboxylate metabolism